Pathway: Vitamin B6 metabolism - Zymomonas mobilis subsp. mobilis ATCC 29191
KEGG pathway zmb00750
Organism: Zymomonas mobilis subsp. mobilis ATCC 29191 (Prokaryotes > Bacteria > Alphaproteobacteria > Zymomonas)
Derived from the reference map by orthology, which does not show that the pathway is active here.
Class: Metabolism > Metabolism of cofactors and vitamins

Pyridoxal phosphate biosynthesis, erythrose-4P => pyridoxal-P (module M00124, partly present):
1. D-Erythrose 4-phosphate <=> 4-Phospho-D-erythronate. Reaction R01825. No gene is listed for this step.
2. 4-Phospho-D-erythronate <=> 2-Oxo-3-hydroxy-4-phosphobutanoate. Reaction R04210. No gene is listed for this step.
3. 2-Oxo-3-hydroxy-4-phosphobutanoate <=> O-Phospho-4-hydroxy-L-threonine. O-Phospho-4-hydroxy-L-threonine + 2-Oxoglutarate <=> 2-Oxo-3-hydroxy-4-phosphobutanoate + L-Glutamate (R05085, EC 2.6.1.52). Catalysed by phosphoserine aminotransferase: ZZ6_1433.
4. O-Phospho-4-hydroxy-L-threonine => 2-Amino-3-oxo-4-phosphonooxybutyrate. O-Phospho-4-hydroxy-L-threonine + NAD+ <=> 2-Amino-3-oxo-4-phosphonooxybutyrate + NADH + H+ (R05681, EC 1.1.1.262). Catalysed by 4-hydroxythreonine-4-phosphate dehydrogenase: ZZ6_0038.
5. 2-Amino-3-oxo-4-phosphonooxybutyrate => 3-Amino-2-oxopropyl phosphate. 2-Amino-3-oxo-4-phosphonooxybutyrate <=> 3-Amino-2-oxopropyl phosphate + CO2 (R07406, EC 1.1.1.262). Catalysed by 4-hydroxythreonine-4-phosphate dehydrogenase: ZZ6_0038.
6. 3-Amino-2-oxopropyl phosphate => Pyridoxine phosphate. 3-Amino-2-oxopropyl phosphate + 1-Deoxy-D-xylulose 5-phosphate <=> Pyridoxine phosphate + Orthophosphate + 2 H2O (R05838, EC 2.6.99.2). Catalysed by pyridoxine 5-phosphate synthase: ZZ6_1410.
7. Pyridoxine phosphate => Pyridoxal phosphate. Pyridoxine phosphate + Oxygen <=> Hydrogen peroxide + Pyridoxal phosphate (R00278, EC 1.4.3.5). Catalysed by pyridoxamine 5'-phosphate oxidase: ZZ6_0443.

Further reactions:
* O-Phospho-4-hydroxy-L-threonine => 4-Hydroxy-L-threonine. O-Phospho-4-hydroxy-L-threonine + H2O <=> 4-Hydroxy-L-threonine + Orthophosphate (R05086, EC 4.2.3.1). Catalysed by threonine synthase: ZZ6_1258.
* Pyridoxine <=> Pyridoxal. Pyridoxine + Oxygen <=> Pyridoxal + Hydrogen peroxide (R01711, EC 1.4.3.5). Catalysed by pyridoxamine 5'-phosphate oxidase: ZZ6_0443.
* Pyridoxamine phosphate => Pyridoxal phosphate. Pyridoxamine phosphate + H2O + Oxygen <=> Pyridoxal phosphate + Ammonia + Hydrogen peroxide (R00277, EC 1.4.3.5). Catalysed by pyridoxamine 5'-phosphate oxidase: ZZ6_0443.
* Pyridoxamine <=> Pyridoxal. Pyridoxamine + H2O + Oxygen <=> Pyridoxal + Ammonia + Hydrogen peroxide (R01710, EC 1.4.3.5). Catalysed by pyridoxamine 5'-phosphate oxidase: ZZ6_0443.
